Cardiolipin Biosynthesis CL(14:1(11Z)/16:0/18:1(9Z)/20:0) (PW010034)

Organism: Saccharomyces cerevisiae S288C
Source: YMDB

Proteins
Probable 1-acyl-sn-glycerol-3-phosphate acyltransferase (SLC1, YDL052C, P33333); Glycerol-3-phosphate O-acyltransferase 1 (GPT1, YBL011W, P32784); Glycerol-3-phosphate O-acyltransferase 2 (GPT2, YKR067W, P36148); Lysophospholipid acyltransferase (ALE1, YOR175C, Q08548); CDP-diacylglycerol--glycerol-3-phosphate 3-phosphatidyltransferase (PGS1, YCL004W, P25578); Phosphatidate cytidylyltransferase (CDS1, YBR029C, P38221); Cardiolipin synthase (CRD1, YDL142C, Q07560); Lipase 5 (TGL5, YOR081C, Q12043); Lipase 4 (TGL4, YKR089C, P36165); Phosphatidylglycerophosphatase GEP4, mitochondrial (GEP4, YHR100C, P38812); Taz1p (N1NWI7); Cld1p (N1P9W4); Mitochondrial distribution and morphology protein 35 (MDM35, YKL053C-A, O60200); Mitochondrial distribution and morphology protein 10 (MDM10, YAL010C, P18409); Maintenance of mitochondrial morphology protein 1 (MMM1, YLL006W, P41800); Mitochondrial distribution and morphology protein 34 (MDM34, YGL219C, P53083); Phosphatidate cytidylyltransferase, mitochondrial (TAM41, YGR046W, P53230); Protein UPS1, mitochondrial (UPS1, YLR193C, Q05776); Lysophosphatidic acid:oleoyl-CoA acyltransferase 1 (LOA1, YPR139C, Q06508); Mitochondrial distribution and morphology protein 12 (MDM12, YOL009C, Q92328)

Metabolites
Coenzyme A; Glycerol 3-phosphate; Pyrophosphate; LPA(16:0/0:0); Cytidine triphosphate; Palmityl-CoA; Dihydroxyacetone phosphate; Cytidine monophosphate; NADPH; NADP; hexadec-2-enoyl-CoA; palmitoyl-CoA; hydron; water; phosphate; PA(16:0/16:1(9Z)); CL(14:1(11Z)/16:0/18:1(9Z)/20:0); 1-MLCL(0:0/16:0/16:0/16:0); 2-MLCL(16:0/16:0/16:0/0:0); CDP-DG(14:1(11Z)/16:0); CDP-DG(18:1(9Z)/20:0); PA(14:1(11Z)/16:0); PGP(14:1(11Z)/16:0); PG(14:1(11Z)/16:0); Glycerone phosphate

Reactions of these enzymes among the pathway's metabolites
1. PA(14:1(11Z)/16:0) + Hydrogen Ion + Cytidine triphosphate => Pyrophosphate + CDP-DG(14:1(11Z)/16:0); enzyme: Phosphatidate cytidylyltransferase (CDS1), Phosphatidate cytidylyltransferase, mitochondrial (TAM41)
2. CDP-DG(14:1(11Z)/16:0) + Glycerol 3-phosphate => PGP(14:1(11Z)/16:0) + Hydrogen Ion + Cytidine monophosphate; enzyme: CDP-diacylglycerol--glycerol-3-phosphate 3-phosphatidyltransferase (PGS1)
3. PGP(14:1(11Z)/16:0) + Water => Phosphate + PG(14:1(11Z)/16:0); enzyme: Phosphatidylglycerophosphatase GEP4, mitochondrial (GEP4)
4. PG(14:1(11Z)/16:0) + CDP-DG(18:1(9Z)/20:0) => Cytidine monophosphate + Hydrogen Ion + CL(14:1(11Z)/16:0/18:1(9Z)/20:0); enzyme: Cardiolipin synthase (CRD1)
5. CL(14:1(11Z)/16:0/18:1(9Z)/20:0) => 1-MLCL(0:0/16:0/16:0/16:0); enzyme: Cld1p (N1P9W4)
6. 2-MLCL(16:0/16:0/16:0/0:0) => CL(14:1(11Z)/16:0/18:1(9Z)/20:0); enzyme: Taz1p (N1NWI7)